Pathway: Pentose phosphate pathway - Streptococcus suis A7 (serotype 2)
KEGG pathway ssf00030
Organism: Streptococcus suis A7 (serotype 2) (Prokaryotes > Bacteria > Bacilli > Streptococcus)
The steps and any description are KEGG's general ones. This genome's genes are matched to them by orthology.
Class: Metabolism > Carbohydrate metabolism

Pentose phosphate pathway (Pentose phosphate cycle) (module M00004, complete in this genome):
1) beta-D-Glucose 6-phosphate => D-Glucono-1,5-lactone 6-phosphate. beta-D-Glucose 6-phosphate + NADP+ <=> D-Glucono-1,5-lactone 6-phosphate + NADPH + H+ (R02736, EC 1.1.1.363, 1.1.1.49). Catalysed by glucose-6-phosphate 1-dehydrogenase: SSUA7_1039. Alternatively: beta-D-Glucose 6-phosphate + NAD+ <=> D-Glucono-1,5-lactone 6-phosphate + NADH + H+ (R10907, EC 1.1.1.363). Catalysed by glucose-6-phosphate 1-dehydrogenase: SSUA7_1039.
2) D-Glucono-1,5-lactone 6-phosphate => 6-Phospho-D-gluconate. D-Glucono-1,5-lactone 6-phosphate + H2O <=> 6-Phospho-D-gluconate (R02035, EC 3.1.1.31). Catalysed by 6-phosphogluconolactonase: SSUA7_1330.
3) 6-Phospho-D-gluconate => D-Ribulose 5-phosphate. 6-Phospho-D-gluconate + NADP+ <=> D-Ribulose 5-phosphate + CO2 + NADPH + H+ (R01528, EC 1.1.1.44). Catalysed by 6-phosphogluconate dehydrogenase: SSUA7_1562. Alternatively: 6-Phospho-D-gluconate + NAD+ <=> D-Ribulose 5-phosphate + CO2 + NADH + H+ (R10221, EC 1.1.1.343). Catalysed by 6-phosphogluconate dehydrogenase: SSUA7_1562.
4) D-Ribulose 5-phosphate <=> D-Xylulose 5-phosphate (R01529, EC 5.1.3.1). Catalysed by ribulose-phosphate 3-epimerase: SSUA7_1815.
5) From the product of step 3: D-Ribulose 5-phosphate <=> D-Ribose 5-phosphate. D-Ribose 5-phosphate <=> D-Ribulose 5-phosphate (R01056, EC 5.3.1.6). Catalysed by ribose 5-phosphate isomerase A: SSUA7_1285.
6) D-Ribose 5-phosphate + D-Xylulose 5-phosphate <=> Sedoheptulose 7-phosphate + D-Glyceraldehyde 3-phosphate. Sedoheptulose 7-phosphate + D-Glyceraldehyde 3-phosphate <=> D-Ribose 5-phosphate + D-Xylulose 5-phosphate (R01641, EC 2.2.1.1). Catalysed by transketolase: SSUA7_0181, SSUA7_0182, SSUA7_1871.
7) Sedoheptulose 7-phosphate + D-Glyceraldehyde 3-phosphate <=> D-Erythrose 4-phosphate + D-Fructose 6-phosphate (R08575, EC 2.2.1.2). Catalysed by transaldolase: SSUA7_0664.
8) D-Erythrose 4-phosphate + D-Xylulose 5-phosphate <=> D-Fructose 6-phosphate + D-Glyceraldehyde 3-phosphate. D-Fructose 6-phosphate + D-Glyceraldehyde 3-phosphate <=> D-Erythrose 4-phosphate + D-Xylulose 5-phosphate (R01067, EC 2.2.1.1). Catalysed by transketolase: SSUA7_0181, SSUA7_0182, SSUA7_1871.
9) D-Fructose 6-phosphate <=> alpha-D-Glucose 6-phosphate. alpha-D-Glucose 6-phosphate <=> D-Fructose 6-phosphate (R13199, EC 5.3.1.9). Catalysed by glucose-6-phosphate isomerase: pgi (SSUA7_1868).
10) alpha-D-Glucose 6-phosphate <=> beta-D-Glucose 6-phosphate (R02739, EC 5.3.1.9). Catalysed by glucose-6-phosphate isomerase: pgi.

Formaldehyde assimilation, ribulose monophosphate pathway (module M00345, partly present):
1) D-Ribulose 5-phosphate + Formaldehyde <=> D-arabino-Hex-3-ulose 6-phosphate. Reaction R05338. No gene is listed for this step.
2) D-arabino-Hex-3-ulose 6-phosphate <=> D-Fructose 6-phosphate. Reaction R05339. No gene is listed for this step.
3) D-Fructose 6-phosphate => D-Fructose 1,6-bisphosphate. ATP + D-Fructose 6-phosphate <=> ADP + D-Fructose 1,6-bisphosphate (R00756, EC 2.7.1.11). Catalysed by 6-phosphofructokinase 1: SSUA7_0498.
4) D-Fructose 1,6-bisphosphate <=> D-Glyceraldehyde 3-phosphate. D-Fructose 1,6-bisphosphate <=> Glycerone phosphate + D-Glyceraldehyde 3-phosphate (R01068, EC 4.1.2.13). Catalysed by fructose-bisphosphate aldolase, class II: SSUA7_0315.

Further reactions:
* 2-Dehydro-3-deoxy-6-phospho-D-gluconate <=> D-Glyceraldehyde 3-phosphate + Pyruvate (R05605, EC 4.1.2.14). Catalysed by 2-dehydro-3-deoxyphosphogluconate aldolase / (4S)-4-hydroxy-2-oxoglutarate aldolase: SSUA7_1017, SSUA7_1073.
* D-Ribose 5-phosphate <=> 5-Phospho-alpha-D-ribose 1-diphosphate. ATP + D-Ribose 5-phosphate <=> AMP + 5-Phospho-alpha-D-ribose 1-diphosphate (R01049, EC 2.7.6.1). Catalysed by ribose-phosphate pyrophosphokinase: SSUA7_0022, SSUA7_0933.
* 2-Dehydro-3-deoxy-D-gluconate => 2-Dehydro-3-deoxy-6-phospho-D-gluconate. ATP + 2-Dehydro-3-deoxy-D-gluconate <=> ADP + 2-Dehydro-3-deoxy-6-phospho-D-gluconate (R01541, EC 2.7.1.45). Catalysed by 2-dehydro-3-deoxygluconokinase: SSUA7_1020, SSUA7_1074.
* alpha-D-Glucose 6-phosphate <=> beta-D-Fructose 6-phosphate (R02740, EC 5.3.1.9). Catalysed by glucose-6-phosphate isomerase: pgi.
* alpha-D-Ribose 1-phosphate <=> D-Ribose 5-phosphate (R01057, EC 5.4.2.2, 5.4.2.7). Catalysed by phosphoglucomutase: SSUA7_0640; phosphopentomutase: SSUA7_1284.
* 2-Deoxy-D-ribose 1-phosphate <=> 2-Deoxy-D-ribose 5-phosphate (R02749, EC 5.4.2.7). Catalysed by phosphopentomutase: SSUA7_1284.
* 2-Deoxy-D-ribose 5-phosphate <=> D-Glyceraldehyde 3-phosphate. 2-Deoxy-D-ribose 5-phosphate <=> D-Glyceraldehyde 3-phosphate + Acetaldehyde (R01066, EC 4.1.2.4). Catalysed by deoxyribose-phosphate aldolase: SSUA7_0951.

Modules complete in this genome:
* Pentose phosphate pathway (Pentose phosphate cycle) (M00004)
* PRPP biosynthesis, ribose-5P => PRPP (M00005)
* Pentose phosphate pathway, oxidative phase, glucose-6P => ribulose-5P (M00006)
* Pentose phosphate pathway, non-oxidative phase, fructose-6P => ribose-5P (M00007)
